A KEGG organism pathway
Organism: Mycobacterium sp. MOTT36Y (Prokaryotes > Bacteria > Actinomycetota > Mycobacterium)
Projected from a reference pathway through KEGG orthologs, so not all of it need apply to this organism.

Reactions:
  1D-myo-Inositol 3-phosphate => myo-Inositol. 1D-myo-Inositol 3-phosphate + H2O <=> myo-Inositol + Orthophosphate (R01187, EC 3.1.3.25). Catalysed by myo-inositol-1(or 4)-monophosphatase: W7S_15000, W7S_17125, W7S_22055.
  Inositol 1-phosphate => myo-Inositol. Inositol 1-phosphate + H2O <=> myo-Inositol + Orthophosphate (R01185, EC 3.1.3.25). Catalysed by myo-inositol-1(or 4)-monophosphatase: W7S_15000, W7S_17125, W7S_22055.
  3-Oxopropanoate => Acetyl-CoA. 3-Oxopropanoate + CoA + NAD+ <=> Acetyl-CoA + CO2 + NADH + H+ (R00705, EC 1.2.1.18, 1.2.1.27). Catalysed by malonate-semialdehyde dehydrogenase (acetylating) / methylmalonate-semialdehyde dehydrogenase: W7S_21520.
  3-Oxopropanoate => Acetyl-CoA. 3-Oxopropanoate + CoA + NADP+ <=> Acetyl-CoA + CO2 + NADPH + H+ (R00706, EC 1.2.1.18). Catalysed by malonate-semialdehyde dehydrogenase (acetylating) / methylmalonate-semialdehyde dehydrogenase: W7S_21520.
  Glycerone phosphate => D-Glyceraldehyde 3-phosphate. D-Glyceraldehyde 3-phosphate <=> Glycerone phosphate (R01015, EC 5.3.1.1). Catalysed by triosephosphate isomerase (TIM): tpiA (W7S_16000).
  1D-myo-Inositol 3-phosphate => 1-Phosphatidyl-1D-myo-inositol 3-phosphate. 1D-myo-Inositol 3-phosphate + CDP-diacylglycerol <=> 1-Phosphatidyl-1D-myo-inositol 3-phosphate + CMP (R13328, EC 2.7.8.-). Catalysed by phosphatidylinositol phosphate synthase: W7S_16655.
  myo-Inositol 4-phosphate => myo-Inositol. myo-Inositol 4-phosphate + H2O <=> myo-Inositol + Orthophosphate (R01186, EC 3.1.3.25). Catalysed by myo-inositol-1(or 4)-monophosphatase: W7S_15000, W7S_17125, W7S_22055.
  D-Glucose 6-phosphate <=> 1D-myo-Inositol 3-phosphate (R07324, EC 5.5.1.4). Catalysed by myo-inositol-1-phosphate synthase: W7S_00310.

Other genes on the map:
  W7S_20725: hypothetical protein [K21302; EC 3.1.3.64]

This pathway is Inositol phosphate metabolism - Mycobacterium sp. MOTT36Y.
KEGG pathway mmm00562
Class: Metabolism > Carbohydrate metabolism
